One subsystem of Path2Models BMID000000140762, a genome-scale metabolic model of Chlorobium phaeobacteroides (strain DSM 266): 10 reactions and 14 genes.
The model assigns no subsystems; reactions are grouped by the KEGG pathway of their KEGG reaction, so a group may be only a fragment of its pathway. Arrows are two-way because the pipeline did not curate directions.

1. Acetyl-CoA:carbon-dioxide ligase (ADP-forming), EC 6.4.1.2
   H(+) + malonyl-CoA(5-) + ADP + phosphate <=> acetyl-CoA(4-) + ATP + bicarbonate  (intracellular)
   Genes: Cpha266_0235 or Cpha266_0236 or Cpha266_0239 or Cpha266_2032

2. (2S,3R)-3-Hydroxybutane-1,2,3-tricarboxylate hydro-lyase, EC 4.2.1.99
   (2S,3R)-3-hydroxybutane-1,2,3-tricarboxylate <=> (Z)-but-2-ene-1,2,3-tricarboxylate + H2O  (intracellular)
   Genes: Cpha266_0803

3. Propionyladenylate:CoA propionyltransferase, EC 6.2.1.1, 6.2.1.17
   H(+) + AMP + propionyl-CoA(4-) <=> CoA + propanoyl-AMP(1-)  (intracellular)
   Genes: Cpha266_1168 or Cpha266_0550

4. ATP:propanoate adenylyltransferase, EC 2.8.3.1, 6.2.1.1, 6.2.1.17
   H(+) + ATP + propionate <=> diphosphate(3-) + propanoyl-AMP(1-)  (intracellular)
   Genes: Cpha266_1168 or Cpha266_0550

5. Acetoacetate carboxy-lyase (acetone-forming), EC 4.1.1.4
   H(+) + acetoacetate <=> CO(2) + acetone  (intracellular)
   Genes: Cpha266_0763

6. Propane-1,3-diol:NAD+ 1-oxidoreductase, EC 1.1.1.1, 1.1.1.202
   H(+) + NADH(2-) + propanal <=> propan-1-ol + NAD(+)  (intracellular)
   Genes: MetaCyc_GHX4_1019_MONOMER

7. Succinate:CoA ligase (ADP-forming), EC 6.2.1.4, 6.2.1.5
   ADP + phosphate + succinyl-CoA(5-) <=> CoA + succinate(2-) + ATP  (intracellular)
   Genes: Cpha266_0400 or Cpha266_0623

8. Succinate:CoA ligase (GDP-forming), EC 6.2.1.4
   H(+) + CoA + succinate(2-) + GTP <=> GDP(2-) + phosphate + succinyl-CoA(5-)  (intracellular)
   Genes: Cpha266_0400 or Cpha266_0623

9. (R)-Methylmalonyl-CoA CoA-carbonylmutase, EC 5.4.99.2
   succinyl-CoA(5-) <=> (R)-methylmalonyl-CoA(5-)  (intracellular)
   Genes: Cpha266_1164 or Cpha266_1165

10. Methylmalonyl-CoA epimerase, EC 5.1.99.1
   (R)-methylmalonyl-CoA(5-) <=> (S)-methylmalonyl-CoA(5-)  (intracellular)
   Genes: Cpha266_1167

Subsystem: Propanoate metabolism